Metabolite Repair in an organism or community that the file does not name
Subsystem of NL_bin_36_pep (JianfengLiu1/Biohydrogen_GEMs_iMeta), a genome-scale metabolic model of an organism or community that the file does not name. It holds 8 reactions and 1 gene.
The model file names no subsystems; reactions are grouped by the subsystem or pathway that their identifiers have in BiGG, VMH, KEGG or MetaCyc, so a group may be only a fragment of its pathway.

reaction | equation | compartment | EC | gene rule | PMID
NADH hydratase | H2O + Nicotinamide adenine dinucleotide - reduced → (R)-NADHX | cytosol | - | NL_bin_36_GM000532 (can also be spontaneous) | -
NADHX epimerase | Adenosine 5'-(3-{5-[(2S)-5-carbamoyl-2-hydroxy-3,4-dihydropyridin-1-yl]-5-deoxy-?-D-ribofuranosyl} dihydrogen diphosphate) ⇌ (R)-NADHX | cytosol | - | - | -
NADH hydratase | H2O + Nicotinamide adenine dinucleotide - reduced → Adenosine 5'-(3-{5-[(2S)-5-carbamoyl-2-hydroxy-3,4-dihydropyridin-1-yl]-5-deoxy-?-D-ribofuranosyl} dihydrogen diphosphate) | cytosol | - | NL_bin_36_GM000532 (can also be spontaneous) | -
NADHX dehydratase | ADP + Adenosine 5'-(3-{5-[(2S)-5-carbamoyl-2-hydroxy-3,4-dihydropyridin-1-yl]-5-deoxy-?-D-ribofuranosyl} dihydrogen diphosphate) → AMP + H+ + Nicotinamide adenine dinucleotide - reduced + Phosphate | cytosol | - | - | -
NADPH hydratase | H2O + Nicotinamide adenine dinucleotide phosphate - reduced → (R)-NADPHX | cytosol | - | NL_bin_36_GM000532 (can also be spontaneous) | -
NADPHX epimerase | (R)-NADPHX ⇌ (S)-NADPHX | cytosol | - | - | -
NADPHX dehydratase | ADP + (S)-NADPHX → AMP + H+ + Nicotinamide adenine dinucleotide phosphate - reduced + Phosphate | cytosol | - | - | -
NADPH hydratase | H2O + Nicotinamide adenine dinucleotide phosphate - reduced → (S)-NADPHX | cytosol | - | NL_bin_36_GM000532 (can also be spontaneous) | -